One subsystem of Path2Models BMID000000141177, a genome-scale metabolic model of Buchnera aphidicola subsp. Baizongia pistaciae (strain Bp): 10 reactions and 14 genes.
The model assigns no subsystems; reactions are grouped by the KEGG pathway of their KEGG reaction, so a group may be only a fragment of its pathway. Arrows are two-way because the pipeline did not curate directions.

reaction | equation | compartment | EC | gene rule | PMID
pyruvate:pyruvate acetaldehydetransferase (decarboxylating) | H(+) + 2 pyruvate ⇌ CO(2) + 2-acetyllactate | intracellular | 2.2.1.6, 4.1.3.18 | bbp207 or bbp208 or MetaCyc_BU226_MONOMER or MetaCyc_BU225_MONOMER | -
2,3-Dihydroxy-3-methylbutanoate:NADP+ oxidoreductase (isomerizing) | H(+) + 2-acetyllactate + NADPH ⇌ NADP(+) + 2,3-dihydroxy-3-methylbutanoate | intracellular | 1.1.1.86 | bbp541 or MetaCyc_BU599_MONOMER | -
2,3-Dihydroxy-3-methylbutanoate hydro-lyase | 2,3-dihydroxy-3-methylbutanoate ⇌ H2O + 3-methyl-2-oxobutanoate | intracellular | 4.2.1.9 | bbp542 or MetaCyc_BU600_MONOMER | -
5,10-Methylenetetrahydrofolate:3-methyl-2-oxobutanoate hydroxymethyltransferase | (6R)-5,10-methylenetetrahydrofolate + H2O + 3-methyl-2-oxobutanoate ⇌ (6S)-5,6,7,8-tetrahydrofolate + 2-dehydropantoate | intracellular | 2.1.2.11 | MetaCyc_BU197_MONOMER | -
(R)-Pantoate:NADP+ 2-oxidoreductase | H(+) + NADPH + 2-dehydropantoate ⇌ NADP(+) + (R)-pantoate | intracellular | 1.1.1.169 | - | -
(R)-Pantoate:beta-alanine ligase (AMP-forming) | H(+) + diphosphate(3-) + AMP + (R)-pantothenate ⇌ beta-alanine zwitterion + ATP + (R)-pantoate | intracellular | 6.3.2.1 | MetaCyc_BU196_MONOMER | -
L-Valine:2-oxoglutarate aminotransferase | 3-methyl-2-oxobutanoate + L-glutamate ⇌ L-valine zwitterion + 2-oxoglutarate | intracellular | 2.6.1.42, 2.6.1.6 | MetaCyc_MONOMER_6028 | -
CoA:apo-[acyl-carrier-protein] pantetheinephosphotransferase | CoA + apo-[acyl-carrier protein] ⇌ adenosine 3',5'-bisphosphate + holo-[acyl-carrier protein] | intracellular | 2.7.8.-, 2.7.8.7 | bbp237 or MetaCyc_BU256_MONOMER | -
ATP:dephospho-CoA 3'-phosphotransferase | H(+) + CoA + ADP ⇌ ATP + 3'-dephospho-CoA(2-) | intracellular | 2.7.1.24 | - | -
ATP:pantetheine-4'-phosphate adenylyltransferase | H(+) + ATP + D-pantetheine 4'-phosphate ⇌ diphosphate(3-) + 3'-dephospho-CoA(2-) | intracellular | 2.7.7.3 | MetaCyc_BU583_MONOMER | -

Genes: bbp542, MetaCyc_BU600_MONOMER, bbp207, bbp208, MetaCyc_BU226_MONOMER, MetaCyc_BU225_MONOMER, bbp237, MetaCyc_BU256_MONOMER, bbp541, MetaCyc_BU599_MONOMER, MetaCyc_BU197_MONOMER, MetaCyc_MONOMER_6028, MetaCyc_BU583_MONOMER, MetaCyc_BU196_MONOMER

Subsystem: Pantothenate and CoA biosynthesis